# Biosynthesis of siderophore group nonribosomal peptides - Streptomyces sp. S1D4-11
KEGG pathway stsd01053
Organism: Streptomyces sp. S1D4-11 (Prokaryotes > Bacteria > Actinomycetota > Streptomyces)
Projected from a reference pathway through KEGG orthologs, so not all of it need apply to this organism.
Class: Metabolism > Metabolism of terpenoids and polyketides

[Reactions]
Chorismate <=> Isochorismate (R01717, EC 5.4.4.2). Catalysed by isochorismate synthase: HEP87_41795.
(2S,3S)-2,3-Dihydro-2,3-dihydroxybenzoate => 2,3-Dihydroxybenzoate. (2S,3S)-2,3-Dihydro-2,3-dihydroxybenzoate + NAD+ <=> 2,3-Dihydroxybenzoate + NADH + H+ (R01505, EC 1.3.1.28). Catalysed by 2,3-dihydro-2,3-dihydroxybenzoate dehydrogenase: HEP87_41805.
2,3-Dihydroxybenzoate => Enterochelin. 6 ATP + 3 2,3-Dihydroxybenzoate + 3 L-Serine <=> Enterochelin + 6 AMP + 6 Diphosphate (R07644, EC 6.3.2.14). Catalysed by enterobactin synthetase component D / holo-[acyl-carrier protein] synthase: HEP87_44280; 2,3-dihydroxybenzoate---[aryl-carrier protein] ligase: HEP87_41790; L-serine---[L-seryl-carrier protein] ligase: HEP87_29440.
